Porphyrin and chlorophyll metabolism in Pseudomonas aeruginosa PAO1
Subsystem of pair7_40-310GAP (csiro/PLUM), a genome-scale metabolic model of Pseudomonas aeruginosa PAO1. It holds 5 reactions and 5 genes.
The model file names no subsystems; reactions are grouped by the subsystem or pathway that their identifiers have in BiGG, VMH, KEGG or MetaCyc, so a group may be only a fragment of its pathway.

- S-Adenosyl-L-methionine + Precorrin 3B => S-Adenosyl-L-homocysteine + 3 H+ + Precorrin 4 in the cytosol. precorrin-3B C17-methyltransferase (EC 2.1.1.131), encoded by cobJ [PA2903].
- S-Adenosyl-L-methionine + Precorrin 4 => S-Adenosyl-L-homocysteine + H+ + Precorrin 5 in the cytosol. precorrin-4 C11-methyltransferase (EC 2.1.1.133), encoded by cobM [PA2948].
- S-Adenosyl-L-methionine + dihydrosirohydrochlorin => S-Adenosyl-L-homocysteine + H+ + Precorrin 3 A in the cytosol. precorrin-2 C20-methyltransferase (EC 2.1.1.130), encoded by cobI [PA2904].
- H+ + NADPH + Precorrin 6A => NADP+ + Precorrin 6B in the cytosol. precorrin-6A reductase (EC 1.3.1.54), encoded by PA2909.
- 2 S-Adenosyl-L-methionine + Precorrin 6B => 2 S-Adenosyl-L-homocysteine + CO2 + 2 H+ + Precorrin 8 in the cytosol. precorrin-6Y C5,15-methyltransferase (decarboxylating) (EC 2.1.1.132), encoded by cobL [PA2907].